Zeatin biosynthesis in Enterococcus faecalis TUSoD Ef11
Subsystem of AGORA2 Enterococcus faecalis TUSoD Ef11, a genome-scale metabolic model of Enterococcus faecalis TUSoD Ef11, version 2.01. It holds 3 reactions and 3 genes.

- ATP + Dimethylallyl diphosphate + H+ <-> Isopentenyladenosine-5-triphosphate + Diphosphate in the cytosol. 2-Isopentenyl-diphosphate:ATP delta2-isopentenyltransferase, encoded by HMPREF0347_RS18625 or WP_002387594.1.
- O-Acetyl-L-serine + trans-Zeatin <-> Acetate + H+ + Lupinate in the cytosol. O-Acetyl-L-serine acetate-lyase (adding N6-substituted adenine), encoded by WP_002363948.1.
- ADP + Dimethylallyl diphosphate + H+ <-> Isopnetenyladenosine-5-diphosphate + Diphosphate in the cytosol. 2-Isopentenyl-diphosphate:ADP delta2-isopentenyltransferase, encoded by WP_002387594.1 or HMPREF0347_RS18625.